One subsystem of 1504822.0 (lanl/friendlyNets), a genome-scale metabolic model of bacterium OL-1: 13 reactions and 2 genes.
The model file names no subsystems; reactions are grouped by the subsystem or pathway that their identifiers have in BiGG, VMH, KEGG or MetaCyc, so a group may be only a fragment of its pathway.

1. Hexanoyl-CoA:acetyl-CoA C-acyltransferase, EC 2.3.1.16
   Hexanoyl-CoA + Acetyl-CoA ⇌ 3-Oxooctanoyl-CoA + CoA  (cytosol)
   Genes: MDA1353176.1

2. (S)-Hydroxydecanoyl-CoA hydro-lyase, EC 4.2.1.17, 4.2.1.74
   (S)-Hydroxydecanoyl-CoA ⇌ (2E)-Decenoyl-CoA + H2O  (cytosol)
   Genes: MDA1353177.1

3. (S)-3-Hydroxydodecanoyl-CoA hydro-lyase, EC 4.2.1.17, 4.2.1.74
   (S)-3-Hydroxydodecanoyl-CoA ⇌ H2O + (2E)-Dodecenoyl-CoA  (cytosol)
   Genes: MDA1353177.1

4. (S)-3-Hydroxyhexadecanoyl-CoA hydro-lyase, EC 4.2.1.17, 4.2.1.74
   (S)-3-Hydroxyhexadecanoyl-CoA ⇌ (2E)-Hexadecenoyl-CoA + H2O  (cytosol)
   Genes: MDA1353177.1

5. Octanoyl-CoA:acetyl-CoA C-acyltransferase, EC 2.3.1.16
   Acetyl-CoA + Octanoyl-CoA ⇌ 3-Oxodecanoyl-CoA + CoA  (cytosol)
   Genes: MDA1353176.1 or MDA1353176.1

6. myristoyl-CoA:acetylCoA C-myristoyltransferase, EC 2.3.1.155, 2.3.1.16
   Acetyl-CoA + Myristoyl-CoA ⇌ 3-Oxopalmitoyl-CoA + CoA  (cytosol)
   Genes: MDA1353176.1

7. (S)-Hydroxyoctanoyl-CoA hydro-lyase, EC 4.2.1.17, 4.2.1.74
   (S)-Hydroxyoctanoyl-CoA ⇌ H2O + (2E)-Octenoyl-CoA  (cytosol)
   Genes: MDA1353177.1

8. Decanoyl-CoA:acetyl-CoA C-acyltransferase, EC 2.3.1.16
   Acetyl-CoA + Decanoyl-CoA ⇌ 3-Oxododecanoyl-CoA + CoA  (cytosol)
   Genes: MDA1353176.1 or MDA1353176.1

9. (S)-Hydroxyhexanoyl-CoA:NAD+ oxidoreductase, EC 1.1.1.211, 1.1.1.35
   (S)-Hydroxyhexanoyl-CoA + NAD ⇌ 3-Oxohexanoyl-CoA + NADH + H+  (cytosol)
   Genes: MDA1353177.1

10. butanoyl-CoA:acetyl-CoA C-butanoyltransferase, EC 2.3.1.16, 2.3.1.9
   Acetyl-CoA + Butyryl-CoA ⇌ CoA + 3-Oxohexanoyl-CoA  (cytosol)
   Genes: MDA1353176.1 or MDA1353176.1

11. (S)-3-Hydroxytetradecanoyl-CoA hydro-lyase, EC 4.2.1.17, 4.2.1.74
   (S)-3-Hydroxytetradecanoyl-CoA ⇌ H2O + (2E)-Tetradecenoyl-CoA  (cytosol)
   Genes: MDA1353177.1

12. (S)-Hydroxyhexanoyl-CoA hydro-lyase, EC 4.2.1.-, 4.2.1.17, 4.2.1.74
   (S)-Hydroxyhexanoyl-CoA ⇌ H2O + (2E)-Hexenoyl-CoA  (cytosol)
   Genes: MDA1353177.1

13. Lauroyl-CoA:acetyl-CoA C-acyltransferase, EC 2.3.1.16
   Acetyl-CoA + Lauroyl-CoA ⇌ 3-Oxotetradecanoyl-CoA + CoA  (cytosol)
   Genes: MDA1353176.1 or MDA1353176.1

Genes: MDA1353176.1, MDA1353177.1

Subsystem: Fatty acid elongation